Phosphatidylcholine Biosynthesis PC(20:1(11Z)/14:1(9Z)) (PW151877)

Organism: Bos taurus
Category: Metabolic
Propagated by homology from PW015464

Description:
Phosphatidylcholines (PC) are a class of phospholipids that incorporate a phosphocholine headgroup into a diacylglycerol backbone. They are the most abundant phospholipid in eukaryotic cell membranes and has both structural and signalling roles. In eukaryotes, there exist two phosphatidylcholine biosynthesis pathways: the Kennedy pathway and the methylation pathway. The Kennedy pathway begins with the direct phosphorylation of free choline into phosphocholine followed by conversion into CDP-choline and subsequently phosphatidylcholine. It is the major synthesis route in animals. The methylation pathway involves the 3 successive methylations of phosphatidylethanolamine to form phosphatidylcholine. The first reaction of the Kennedy pathway involves the cytosol-localized enzyme choline/ethanolamine kinase catalyzing the conversion of choline into phosphocholine. Second, choline-phosphate cytidylyltransferase, localized to the endoplasmic reticulum membrane, catalyzes the conversion of phosphocholine to CDP-choline. Last, choline/ethanolaminephosphotransferase catalyzes phosphatidylcholine biosynthesis from CDP-choline. It requires either magnesium or manganese ions as cofactors. A parallel Kennedy pathway forms phosphatidylethanolamine from ethanolamine - the only difference being a different enzyme, ethanolamine-phosphate cytidylyltransferase, catalyzing the second step. Phosphatidylethanolamine is also synthesized from phosphatidylserine in the mitochondrial membrane by phosphatidylserine decarboxylase. Phosphatidylethanolamine funnels into the methylation pathway in which phosphatidylethanolamine N-methyltransferase (PEMT) then catalyzes three sequential N-methylation steps to convert phosphatidylethanolamine to phosphatidylcholine. PEMT uses S-adenosyl-L-methionine as a methyl donor.

Proteins:
Ethanolamine-phosphate cytidylyltransferase (PCYT2, Q5EA75); Phosphatidylethanolamine N-methyltransferase (PEMT, Q7YRH6); Choline-phosphate cytidylyltransferase; Choline/ethanolamine kinase; Choline/EthanolaminePhosphoTransferase

Genes in the diagram:
CHKA, CHPT1

Metabolites:
Adenosine diphosphate; Adenosine triphosphate; Carbon dioxide; CDP-Choline; CDP-ethanolamine; Choline; Cytidine monophosphate; Cytidine triphosphate; DG(20:1(11Z)/14:1(9Z)/0:0); Ethanolamine; Hydrogen Ion; O-Phosphoethanolamine; PC(20:1(11Z)/14:1(9Z)); PE(20:1(11Z)/14:1(9Z)); PE-NMe(20:1(11Z)/14:1(9Z)); PE-NMe2(20:1(11Z)/14:1(9Z)); Phosphorylcholine; PS(20:1(11Z)/14:1(9Z)); Pyrophosphate; S-Adenosylhomocysteine; S-Adenosylmethionine

Reactions among these elements:
1. Ethanolamine + Adenosine triphosphate => O-Phosphoethanolamine + Adenosine diphosphate + Hydrogen Ion; catalyst: Choline/ethanolamine kinase
2. Cytidine triphosphate + O-Phosphoethanolamine => Pyrophosphate + CDP-ethanolamine; catalyst: Ethanolamine-phosphate cytidylyltransferase (PCYT2)
3. CDP-ethanolamine + DG(20:1(11Z)/14:1(9Z)/0:0) => Cytidine monophosphate + PE(20:1(11Z)/14:1(9Z)); catalyst: Choline/ethanolaminephosphotransferase
4. S-Adenosylmethionine + PE(20:1(11Z)/14:1(9Z)) => S-Adenosylhomocysteine + PE-NMe(20:1(11Z)/14:1(9Z)); catalyst: Phosphatidylethanolamine N-methyltransferase
5. PE-NMe(20:1(11Z)/14:1(9Z)) + S-Adenosylmethionine => PE-NMe2(20:1(11Z)/14:1(9Z)) + S-Adenosylhomocysteine; catalyst: Phosphatidylethanolamine N-methyltransferase
6. S-Adenosylmethionine + PE-NMe2(20:1(11Z)/14:1(9Z)) => S-Adenosylhomocysteine + PC(20:1(11Z)/14:1(9Z)); catalyst: Phosphatidylethanolamine N-methyltransferase
7. Choline + Adenosine triphosphate => Phosphorylcholine + Adenosine diphosphate; catalyst: Choline/ethanolamine kinase
8. Phosphorylcholine + Cytidine triphosphate + Hydrogen Ion => CDP-Choline + Pyrophosphate; catalyst: Choline-phosphate cytidylyltransferase (PCYT2)
9. CDP-Choline + DG(20:1(11Z)/14:1(9Z)/0:0) => Cytidine monophosphate + Hydrogen Ion + PC(20:1(11Z)/14:1(9Z)); catalyst: Choline/ethanolaminephosphotransferase
10. Phosphorylcholine => CDP-Choline; catalyst: Choline-phosphate cytidylyltransferase A (PCYT2)
11. PS(20:1(11Z)/14:1(9Z)) => PE(20:1(11Z)/14:1(9Z)) + Carbon dioxide; catalyst: Phosphatidylserine decarboxylase